AGORA2 Delftia acidovorans SPH 1: Starch and sucrose metabolism
Organism: Delftia acidovorans SPH 1
4 reactions and 4 genes.

1. 3 phospho D glyceroyl phosphate alpha D glucose 1 phosphate 6 phosphotransferase (G16BPS)
   3-Phospho-D-glyceroyl phosphate + D-Glucose 1-phosphate <-> 3-Phospho-D-glycerate + Alpha-D-Glucose 1,6-bisphosphate  (cytosol)
   Genes: g.1274.peg.4138

2. alpha,alpha-trehalose-phosphate synthase (UDP-forming) (TRE6PS), EC 2.4.1.15
   D-Glucose 6-phosphate + UDPglucose -> H+ + alpha,alpha-Trehalose 6-phosphate + UDP  (cytosol)
   Genes: g.1274.peg.5996

3. trehalose-phosphatase (TRE6PP), EC 3.1.3.12
   H2O + alpha,alpha-Trehalose 6-phosphate -> phosphate + Trehalose  (cytosol)
   Genes: g.1274.peg.5761

4. maltose trehalose isomerase (MTI), EC 5.4.99.16
   Trehalose <-> Maltose  (cytosol)
   Genes: g.1274.peg.3683